AGORA2 Staphylococcus aureus M0646: Nucleotide salvage pathway
Organism: Staphylococcus aureus M0646
4 reactions and 4 genes.

1. Adenine Phosphoribosyltransferase, EC 2.4.2.7, 2.4.2.8
   Adenine + 5-Phospho-alpha-D-ribose 1-diphosphate -> AMP + Diphosphate  (cytosol)
   Genes: B709_RS17695

2. Guanine Phosphoribosyltransferase, EC 2.4.2.22, 2.4.2.7, 2.4.2.8
   Guanine + 5-Phospho-alpha-D-ribose 1-diphosphate -> GMP + Diphosphate  (cytosol)
   Genes: B709_RS11600

3. Hypoxanthine Phosphoribosyltransferase (Hypoxanthine), EC 2.4.2.8
   Hypoxanthine + 5-Phospho-alpha-D-ribose 1-diphosphate -> IMP + Diphosphate  (cytosol)
   Genes: B709_RS11600

4. uracil phosphoribosyltransferase, EC 2.4.2.9
   5-Phospho-alpha-D-ribose 1-diphosphate + uracil -> Diphosphate + UMP  (cytosol)
   Genes: B709_RS14950 and (B709_RS14950 or B709_RS06375)

Genes: B709_RS17695, B709_RS11600, B709_RS14950, B709_RS06375